AGORA2 Proteus mirabilis C05028: Valine, leucine, and isoleucine metabolism
Organism: Proteus mirabilis C05028
32 reactions and 34 genes.
Reactions are grouped by the subsystem they have in other AGORA2 strains.

reaction | equation | compartment | EC | gene rule | PMID
acyl-CoA dehydrogenase (Isobutiryl-CoA) | 2 isobutyryl-CoA(4-) + O2 => 2 2-Methylprop-2-enoyl-CoA + 2 H2O | cytoplasm | 1.3.8.1 | D491_RS0111900 or D491_RS0108905 | -
L-2-aminohexanedioate:L-cysteine:L-valine ligase (AMP-forming, valine-inverting) | L-2-aminoadipate(1-) + 3 ATP + L-cysteine + H2O + L-valine <=> 3 AMP + delta(L-2-Aminoadipyl)-L-cysteinyl-D-valine + 3 H+ + 3 Diphosphate | cytoplasm | - | WP_004244820.1 | -
(2S)-alpha-Leucine 2,3-aminomutase | L-leucine <=> (3R)-beta-Leucine | cytoplasm | - | D491_RS0102595 or WP_017628002.1 | -
dihydroxy-acid dehydratase (2,3-dihydroxy-3-methylbutanoate) | (R)-2,3-Dihydroxy-3-methylbutanoate => 3-methyl-2-oxobutanoate + H2O | cytoplasm | 4.2.1.9 | 1245027.3.3423.peg | -
3-methyl-2-oxobutanoate synthase | 3-Carboxy-3-hydroxy-4-methylpentanoate + CoA + H+ <=> 3-methyl-2-oxobutanoate + Acetyl-CoA + H2O | cytoplasm | 2.3.3.13, 4.1.3.12 | 1245027.3.171.peg | -
Valine Transaminase | 2-Oxoglutarate + L-valine <=> 3-methyl-2-oxobutanoate + L-glutamate | cytoplasm | 2.6.1.42, 2.6.1.6 | 1245027.3.3424_18.peg | -
Valine-pyruvate aminotransferase, reversible | Pyruvate + L-valine <=> 3-methyl-2-oxobutanoate + L-alanine | cytoplasm | 2.6.1.66 | 1245027.3.2748.peg or 1245027.3.2749.peg | -
Isoleucine Transaminase | 2-Oxoglutarate + L-isoleucine <=> 3-methyl-2-oxopentanoate + L-glutamate | cytoplasm | 2.6.1.42 | 1245027.3.3424_18.peg | -
2-oxoisovalerate dehydrogenase (acylating; 3-methyl-2-oxopentanoate) | 3-methyl-2-oxopentanoate + CoA + NAD+ => 2-methylbutanoyl-CoA(4-) + CO2 + NADH | cytoplasm | 1.2.1.25 | - | -
(S)-2-methylbutanoyl-CoA:oxygen 2,3-oxidoreductase | 2 2-methylbutanoyl-CoA(4-) + O2 => 2 2-methylcrotonoyl-CoA(4-) + 2 H2O | cytoplasm | 1.3.8.1 | D491_RS0108905 or D491_RS0111900 | -
Leucine Transaminase | 2-Oxoglutarate + L-leucine <=> 4-methyl-2-oxopentanoate + L-glutamate | cytoplasm | 2.6.1.42, 2.6.1.6, 2.6.1.67 | 1245027.3.3424_18.peg | -
2-oxoisovalerate dehydrogenase (acylating; 4-methyl-2-oxopentaoate) | 4-methyl-2-oxopentanoate + CoA + NAD+ <=> CO2 + Isovaleryl-CoA + NADH | cytoplasm | 1.2.1.25 | - | -
3 hydroxyisobutyrate dehydrogenase | 3-hydroxy-2-methylpropanoate + NAD+ => 2-methyl-3-oxopropanoate + H+ + NADH | cytoplasm | 1.1.1.31 | D491_RS0115570 or D491_RS0102265 | -
(2R,3S)-3-methylmalate:NAD+ oxidoreductase | D-erythro-3-Methylmalate + NAD+ => 2-Oxobutanoate + CO2 + NADH | cytoplasm | - | 1245027.3.170.peg | -
(S)-2-Aceto-2-hydroxybutanoate pyruvate-lyase (carboxylating) | 2-Oxobutanoate + Hydroxy ethyl Thiamin diphosphate <=> (S)-2-Aceto-2-hydroxybutanoate + Thiamine diphosphate | cytoplasm | 2.2.1.6 | 1245027.3.3075_7.peg or 1245027.3.3076_6.peg or 1245027.3.3425_7.peg or 1245027.3.3426_6.peg | -
(S)-2-Aceto-2-hydroxybutanoate isomerase | (S)-2-Aceto-2-hydroxybutanoate <=> (R)-3-Hydroxy-3-methyl-2-oxopentanoate | cytoplasm | 1.1.1.86, 5.4.99.3 | D491_RS0100005 or WP_012368696.1 or WP_012368696.1 or D491_RS0100005 | -
(R)-2,3-Dihydroxy-3-methylpentanoate:NADP+ oxidoreductase | (R)-2,3-Dihydroxy-3-methylpentanoate + NADP+ <=> (R)-3-Hydroxy-3-methyl-2-oxopentanoate + H+ + NADPH | cytoplasm | 1.1.1.86 | D491_RS0100005 or WP_012368696.1 or WP_012368696.1 or D491_RS0100005 | -
ketol-acid reductoisomerase (2-Acetolactate) | (S)-2-Aceto-2-hydroxybutanoate + H+ + NADPH <=> (R)-2,3-Dihydroxy-3-methylpentanoate + NADP+ | cytoplasm | 1.1.1.86 | 1245027.3.3420.peg | -
Dihydroxy-acid dehydratase (2,3-dihydroxy-3-methylpentanoate) | (R)-2,3-Dihydroxy-3-methylpentanoate => 3-methyl-2-oxopentanoate + H2O | cytoplasm | 4.2.1.9 | 1245027.3.3423.peg | -
pyruvatethiamin diphosphate acetaldehydetransferase | H+ + Pyruvate + Thiamine diphosphate => CO2 + Hydroxy ethyl Thiamin diphosphate | cytoplasm | 2.2.1.6 | D491_RS0109620 or D491_RS0108330 or ((D491_RS0100035 or D491_RS0115710) and (D491_RS0100030 or D491_RS0115705)) or D491_RS0106020 or D491_RS0101250 or WP_017628167.1 or WP_004249538.1 or D491_RS0109620 or D491_RS0108330 | -
2-Acetolactate pyruvate-lyase (carboxylating) | (S)-2-Acetolactate + Thiamine diphosphate <=> Hydroxy ethyl Thiamin diphosphate + Pyruvate | cytoplasm | 2.2.1.6 | 1245027.3.3075_7.peg or 1245027.3.3076_6.peg or 1245027.3.3425_7.peg or 1245027.3.3426_6.peg | -
acetolactate synthase | H+ + 2 Pyruvate => (S)-2-Acetolactate + CO2 | cytoplasm | 2.2.1.6 | WP_017628167.1 or WP_004249538.1 | -
(S)-2-Acetolactate isomerase | (S)-2-Acetolactate <=> 2-Oxo-3-hydroxyisovalerate | cytoplasm | 5.4.99.3, 1.1.1.86 | 1245027.3.3420.peg | -
ketol-acid reductoisomerase (2,3-dihydroxy-3-methylbutanoate) | (R)-2,3-Dihydroxy-3-methylbutanoate + NADP+ <=> 2-Oxo-3-hydroxyisovalerate + H+ + NADPH | cytoplasm | 1.1.1.86 | 1245027.3.3420.peg | -
ketol-acid reductoisomerase (2,3-dihydroxy-3-methylbutanoate) | (R)-2,3-Dihydroxy-3-methylbutanoate + NADP+ <=> (S)-2-Acetolactate + H+ + NADPH | cytoplasm | 1.1.1.86 | 1245027.3.3420.peg | -
Lipoamide synthase | S-Acetyldihydrolipoamide + Thiamine diphosphate => Hydroxy ethyl Thiamin diphosphate + lipoamide | cytoplasm | 1.2.4.1 | D491_RS0101250 | -
3-isopropylmalate dehydrogenase (EC 1.1.1.85) | 3-Carboxy-2-hydroxy-4-methylpentanoate + NAD+ <=> 3-Carboxy-4-methyl-2-oxopentanoate + H+ + NADH | cytoplasm | 1.1.1.85 | 1245027.3.170.peg | -
2-Oxo-4-methyl-3-carboxypentanoate decarboxylation | 3-Carboxy-4-methyl-2-oxopentanoate + H+ => 4-methyl-2-oxopentanoate + CO2 | cytoplasm | 1.1.1.85 | - | -
3-isopropylmalate dehydratase | 3-Carboxy-2-hydroxy-4-methylpentanoate <=> 2-Isopropylmaleate + H2O | cytoplasm | 4.2.1.33 | 1245027.3.168_16.peg or 1245027.3.169_15.peg | -
2-isopropylmalate hydratase | 2-Isopropylmaleate + H2O <=> 3-Carboxy-3-hydroxy-4-methylpentanoate | cytoplasm | 4.2.1.33 | 1245027.3.168_16.peg or 1245027.3.169_15.peg | -
2-Methylacetyl-CoA thiolase | 2-methylacetoacetyl-CoA(4-) + CoA => Acetyl-CoA + Propanoyl-CoA | cytoplasm | 2.3.1.16 | D491_RS0115575 or D491_RS0102260 | -
(2R,3S)-2-methylmalyl-CoA hydro-lyase (2-methylfumaryl-CoA-forming) | L-erythro-3-Methylmalyl-CoA <=> H2O + H+ + Mesaconyl-CoA | cytoplasm | - | D491_RS0102265 or D491_RS0115570 | -